Pathway: Carotenoid biosynthesis - Sphingobium sp. JS3065
KEGG pathway spjs00906
Organism: Sphingobium sp. JS3065 (Prokaryotes > Bacteria > Alphaproteobacteria > Sphingobium)
Projected from a reference pathway through KEGG orthologs, so not all of it need apply to this organism.
Only part of this genome's gene assignments is listed here.
Class: Metabolism > Metabolism of terpenoids and polyketides

[Zeaxanthin biosynthesis, lycopene => beta-carotene => zeaxanthin (module M01045, complete in this genome)]
1. Lycopene <=> gamma-Carotene (R05341, EC 5.5.1.19). Catalysed by lycopene beta-cyclase: crtY (NUH86_12970).
2. gamma-Carotene <=> beta-Carotene (R03824, EC 5.5.1.19). Catalysed by lycopene beta-cyclase: crtY.
3. beta-Carotene => beta-Cryptoxanthin. Reaction R07558.
4. beta-Cryptoxanthin => Zeaxanthin. Reaction R07559.

[Further reactions]
* delta-Carotene <=> alpha-Carotene (R06962, EC 5.5.1.19). Catalysed by lycopene beta-cyclase: crtY.
* all-trans-Neurosporene <=> beta-Zeacarotene (R04801, EC 5.5.1.19). Catalysed by lycopene beta-cyclase: crtY.
* beta-Zeacarotene <=> 7,8-Dihydro-beta-carotene (R07856, EC 5.5.1.19). Catalysed by lycopene beta-cyclase: crtY.

[Modules complete in this genome]
* Zeaxanthin biosynthesis, lycopene => beta-carotene => zeaxanthin (M01045)
